Histidine metabolism in an organism or community that the file does not name
Subsystem of Ecoli_iAF1260.glc.l3 (cnapy-org/metabolic-pathway-maps), a genome-scale metabolic model of an organism or community that the file does not name. It holds 10 reactions.
The model file names no subsystems; reactions are grouped by the subsystem or pathway that their identifiers have in BiGG, VMH, KEGG or MetaCyc, so a group may be only a fragment of its pathway.

1. phosphoribosylpyrophosphate synthetase, EC 2.7.6.1
   ATP + alpha-D-Ribose 5-phosphate <=> AMP + H+ + 5-Phospho-alpha-D-ribose 1-diphosphate  (cytosol)

2. ATP phosphoribosyltransferase, EC 2.4.2.17
   ATP + 5-Phospho-alpha-D-ribose 1-diphosphate => Diphosphate + 1-(5-Phosphoribosyl)-ATP  (cytosol)

3. phosphoribosyl-ATP pyrophosphatase, EC 3.6.1.31
   H2O + 1-(5-Phosphoribosyl)-ATP => H+ + Diphosphate + 1-(5-Phosphoribosyl)-AMP  (cytosol)

4. phosphoribosyl-AMP cyclohydrolase, EC 3.5.4.19
   H2O + 1-(5-Phosphoribosyl)-AMP => 1-(5-Phosphoribosyl)-5-[(5-phosphoribosylamino)methylideneamino]imidazole-4-carboxamide  (cytosol)

5. _1-(5-phosphoribosyl)-5-[(5-phosphoribosylamino)methylideneamino)imidazole-4-carboxamide isomerase, EC 5.3.1.16
   1-(5-Phosphoribosyl)-5-[(5-phosphoribosylamino)methylideneamino]imidazole-4-carboxamide <=> 5-[(5-phospho-1-deoxyribulos-1-ylamino)methylideneamino]-1-(5-phosphoribosyl)imidazole-4-carboxamide  (cytosol)

6. Imidazole-glycerol-3-phosphate synthase, EC 2.4.2.-, 4.1.3.-, 4.3.2.
   L-Glutamine + 5-[(5-phospho-1-deoxyribulos-1-ylamino)methylideneamino]-1-(5-phosphoribosyl)imidazole-4-carboxamide => 5-Amino-1-(5-Phospho-D-ribosyl)imidazole-4-carboxamide + D-erythro-1-(Imidazol-4-yl)glycerol 3-phosphate + L-Glutamate + H+  (cytosol)

7. imidazoleglycerol-phosphate dehydratase, EC 4.2.1.19
   D-erythro-1-(Imidazol-4-yl)glycerol 3-phosphate => H2O + 3-(Imidazol-4-yl)-2-oxopropyl phosphate  (cytosol)

8. histidinol-phosphate transaminase, EC 2.6.1.9
   L-Glutamate + 3-(Imidazol-4-yl)-2-oxopropyl phosphate => 2-Oxoglutarate + L-Histidinol phosphate  (cytosol)

9. histidinol-phosphatase, EC 3.1.3.15
   H2O + L-Histidinol phosphate => L-Histidinol + Phosphate  (cytosol)

10. histidinol dehydrogenase, EC 1.1.1.23
   H2O + L-Histidinol + 2 Nicotinamide adenine dinucleotide => 3 H+ + L-Histidine + 2 Nicotinamide adenine dinucleotide - reduced  (cytosol)